Transport, Inner Membrane in Achromobacter xylosoxidans (part 2 of 2)
Subsystem of Achromobacter xylosoxidans GCA_001957055.1 (cristalzucsd/Achromobacter_xylosoxidans), a genome-scale metabolic model of Achromobacter xylosoxidans. It holds 258 reactions and 213 genes.
The model file names no subsystems; reactions are grouped by the subsystem or pathway that their identifiers have in BiGG, VMH, KEGG or MetaCyc, so a group may be only a fragment of its pathway.

- 2-Acyl-sn-glycero-3-phosphoethanolamine (n-C18:1) [periplasm] → 2-Acyl-sn-glycero-3-phosphoethanolamine (n-C18:1) [cytoplasm]. 2-Acyl-sn-glycero-3-phosphoethanolamine (n-C18:1) transporter via facilitated diffusion (periplasm), encoded by G_OMG87263__46__1.
- 2-Acyl-sn-glycero-3-phosphoglycerol (n-C12:0) [periplasm] → 2-Acyl-sn-glycero-3-phosphoglycerol (n-C12:0) [cytoplasm]. 2-Acyl-sn-glycero-3-phosphoglycerol (n-C12:0) transporter via facilitated diffusion (periplasm), encoded by G_OMG87263__46__1.
- 2-octadec-11-enoyl-sn-glycerol 3-phosphate [periplasm] → 2-octadec-11-enoyl-sn-glycerol 3-phosphate [cytoplasm]. 2-Acyl-sn-glycero-3-phosphatidate (n-C18:1) transporter via facilitated diffusion (periplasm), encoded by G_OMG87263__46__1.
- 2-hexadec-9-enoyl-sn-glycerol 3-phosphate [periplasm] → 2-hexadec-9-enoyl-sn-glycerol 3-phosphate [cytoplasm]. 2-Acyl-sn-glycero-3-phosphatidate (n-C16:1) transporter via facilitated diffusion (periplasm), encoded by G_OMG87263__46__1.
- 2-Acyl-sn-glycero-3-phosphoethanolamine (n-C16:1) [periplasm] → 2-Acyl-sn-glycero-3-phosphoethanolamine (n-C16:1) [cytoplasm]. 2-Acyl-sn-glycero-3-phosphoethanolamine (n-C16:1) transporter via facilitated diffusion (periplasm), encoded by G_OMG87263__46__1.
- 2-Acyl-sn-glycero-3-phosphoethanolamine (n-C14:1) [periplasm] → 2-Acyl-sn-glycero-3-phosphoethanolamine (n-C14:1) [cytoplasm]. 2-Acyl-sn-glycero-3-phosphoethanolamine (n-C14:1) transporter via facilitated diffusion (periplasm), encoded by G_OMG87263__46__1.
- 2-Acyl-sn-glycero-3-phosphoethanolamine (n-C18:0) [periplasm] → 2-Acyl-sn-glycero-3-phosphoethanolamine (n-C18:0) [cytoplasm]. 2-Acyl-sn-glycero-3-phosphoethanolamine (n-C18:0) transporter via facilitated diffusion (periplasm), encoded by G_OMG87263__46__1.
- 2-Acyl-sn-glycero-3-phosphoethanolamine (n-C16:0) [periplasm] → 2-Acyl-sn-glycero-3-phosphoethanolamine (n-C16:0) [cytoplasm]. 2-Acyl-sn-glycero-3-phosphoethanolamine (n-C16:0) transporter via facilitated diffusion (periplasm), encoded by G_OMG87263__46__1.
- 2-Acyl-sn-glycero-3-phosphoethanolamine (n-C14:0) [periplasm] → 2-Acyl-sn-glycero-3-phosphoethanolamine (n-C14:0) [cytoplasm]. 2-Acyl-sn-glycero-3-phosphoethanolamine (n-C14:0) transporter via facilitated diffusion (periplasm), encoded by G_OMG87263__46__1.
- 2-Acyl-sn-glycero-3-phosphoglycerol (n-C16:0) [periplasm] → 2-Acyl-sn-glycero-3-phosphoglycerol (n-C16:0) [cytoplasm]. 2-Acyl-sn-glycero-3-phosphoglycerol (n-C16:0) transporter via facilitated diffusion (periplasm), encoded by G_OMG87263__46__1.
- 2-Acyl-sn-glycero-3-phosphoglycerol (n-C14:0) [periplasm] → 2-Acyl-sn-glycero-3-phosphoglycerol (n-C14:0) [cytoplasm]. 2-Acyl-sn-glycero-3-phosphoglycerol (n-C14:0) transporter via facilitated diffusion (periplasm), encoded by G_OMG87263__46__1.
- 2-Acyl-sn-glycero-3-phosphoglycerol (n-C18:1) [periplasm] → 2-Acyl-sn-glycero-3-phosphoglycerol (n-C18:1) [cytoplasm]. 2-Acyl-sn-glycero-3-phosphoglycerol (n-C18:1) transporter via facilitated diffusion (periplasm), encoded by G_OMG87263__46__1.
- 2-Acyl-sn-glycero-3-phosphoglycerol (n-C16:1) [periplasm] → 2-Acyl-sn-glycero-3-phosphoglycerol (n-C16:1) [cytoplasm]. 2-Acyl-sn-glycero-3-phosphoglycerol (n-C16:1) transporter via facilitated diffusion (periplasm), encoded by G_OMG87263__46__1.
- 2-Acyl-sn-glycero-3-phosphoglycerol (n-C14:1) [periplasm] → 2-Acyl-sn-glycero-3-phosphoglycerol (n-C14:1) [cytoplasm]. 2-Acyl-sn-glycero-3-phosphoglycerol (n-C14:1) transporter via facilitated diffusion (periplasm), encoded by G_OMG87263__46__1.
- 2-Acyl-sn-glycero-3-phosphoglycerol (n-C18:0) [periplasm] → 2-Acyl-sn-glycero-3-phosphoglycerol (n-C18:0) [cytoplasm]. 2-Acyl-sn-glycero-3-phosphoglycerol (n-C18:0) transporter via facilitated diffusion (periplasm), encoded by G_OMG87263__46__1.
- 2-dodecanoyl-sn-glycerol 3-phosphate [periplasm] → 2-dodecanoyl-sn-glycerol 3-phosphate [cytoplasm]. 2-Acyl-sn-glycero-3-phosphatidate (n-C12:0) transporter via facilitated diffusion (periplasm), encoded by G_OMG87263__46__1.
- 2-Acyl-sn-glycero-3-phosphoethanolamine (n-C12:0) [periplasm] → 2-Acyl-sn-glycero-3-phosphoethanolamine (n-C12:0) [cytoplasm]. 2-Acyl-sn-glycero-3-phosphoethanolamine (n-C12:0) transporter via facilitated diffusion (periplasm), encoded by G_OMG87263__46__1.
- H+ [periplasm] + Manganese [periplasm] → H+ [cytoplasm] + Manganese [cytoplasm]. Manganese (Mn+2) transport in via proton symport (periplasm), encoded by G_OMG78232__46__1.
- H+ [periplasm] + Xanthosine [periplasm] ⇌ H+ [cytoplasm] + Xanthosine [cytoplasm]. Xanthosine transport via proton symport (periplasm), encoded by G_OMG77103__46__1.
- H+ [periplasm] + L-Galactonate [periplasm] → H+ [cytoplasm] + L-Galactonate [cytoplasm]. L-galactonate transport via proton symport (periplasm), encoded by G_OMG88153__46__1.
- H+ [periplasm] + D-Galactonate [periplasm] → H+ [cytoplasm] + D-Galactonate [cytoplasm]. D-galactonate transport via proton symport (periplasm), encoded by G_OMG88153__46__1.
- H+ [periplasm] + D-Glucarate [periplasm] ⇌ H+ [cytoplasm] + D-Glucarate [cytoplasm]. D-glucarate transport via proton symport, reversible (periplasm), encoded by G_OMG88153__46__1.
- H+ [periplasm] + (R)-Glycerate [periplasm] ⇌ H+ [cytoplasm] + (R)-Glycerate [cytoplasm]. D-glycerate transport via proton symport, reversible (periplasm), encoded by G_OMG88153__46__1 or G_OMG88153__46__1.
- H+ [periplasm] + D-Galactarate [periplasm] ⇌ H+ [cytoplasm] + D-Galactarate [cytoplasm]. D-galactarte transport via proton symport, reversible (periplasm), encoded by G_OMG88153__46__1.
- H+ [periplasm] + L-Xylulose [periplasm] → H+ [cytoplasm] + L-Xylulose [cytoplasm]. L-xylulose transport in via proton symport (periplasm), encoded by G_OMG88906__46__1 and G_OMG79579__46__1 and G_OMG79578__46__1.
- Fused thiol:disulfide interchange protein (reduced) [cytoplasm] + Protein disulfide isomerase II (oxidized) [periplasm] → Fused thiol:disulfide interchange protein (oxidized) [cytoplasm] + Protein disulfide isomerase II (reduced) [periplasm]. Thiol:disulfide reductase (DsbC), encoded by G_OMG78484__46__1.
- Phosphoenolpyruvate [cytoplasm] + L-Ascorbate [periplasm] → L-ascorbate-6-phosphate [cytoplasm] + Pyruvate [cytoplasm]. L-ascorbate transport via PEP:Pyr PTS (periplasm), encoded by G_OMG79603__46__1.
- Phosphoenolpyruvate [cytoplasm] + D-Fructose [periplasm] → D-Fructose 1-phosphate [cytoplasm] + Pyruvate [cytoplasm]. D-fructose transport via PEP:Pyr PTS (periplasm), encoded by G_OMG79603__46__1 and G_OMG79602__46__1.
- Phosphoenolpyruvate [cytoplasm] + 2(alpha-D-Mannosyl)-D-glycerate [periplasm] → 2(alpha-D-Mannosyl-6-phosphate)-D-glycerate [cytoplasm] + Pyruvate [cytoplasm]. 2-O-alpha-mannosyl-D-glycerate transport via PEP:Pyr PTS (periplasm), encoded by G_OMG84992__46__1 and G_OMG79603__46__1.
- Phosphoenolpyruvate [cytoplasm] + D-Mannitol [periplasm] → D-Mannitol 1-phosphate [cytoplasm] + Pyruvate [cytoplasm]. Mannitol transport via PEP:Pyr PTS (periplasm), encoded by G_OMG79603__46__1.
- Phosphoenolpyruvate [cytoplasm] + D-Glucose [periplasm] → D-Glucose 6-phosphate [cytoplasm] + Pyruvate [cytoplasm]. D-glucose transport via PEP:Pyr PTS (periplasm), encoded by G_OMG79603__46__1.
- Phosphoenolpyruvate [cytoplasm] + N-Acetylmuramate [periplasm] → N-acetylmuramate 6-phosphate [cytoplasm] + Pyruvate [cytoplasm]. N-acetylmuramate transport via PEP:Pyr PTS (periplasm), encoded by G_OMG79603__46__1.
- D-Mannose [periplasm] + Phosphoenolpyruvate [cytoplasm] → D-Mannose 6-phosphate [cytoplasm] + Pyruvate [cytoplasm]. D-mannose transport via PEP:Pyr PTS (periplasm), encoded by G_OMG79603__46__1.
- Maltose [periplasm] + Phosphoenolpyruvate [cytoplasm] → Maltose 6'-phosphate [cytoplasm] + Pyruvate [cytoplasm]. Maltose transport via PEP:Pyr PTS (periplasm), encoded by G_OMG79603__46__1.
- Phosphoenolpyruvate [cytoplasm] + D-Fructose [periplasm] → D-Fructose 6-phosphate [cytoplasm] + Pyruvate [cytoplasm]. Fructose transport via PEP:Pyr PTS (f6p generating) (periplasm), encoded by G_OMG79603__46__1.
- Phosphoenolpyruvate [cytoplasm] + D-Glucosamine [periplasm] → D-Glucosamine 6-phosphate [cytoplasm] + Pyruvate [cytoplasm]. D-glucosamine transport via PEP:Pyr PTS (periplasm), encoded by G_OMG79603__46__1.
- Phosphoenolpyruvate [cytoplasm] + 2 Deoxy D glucose [periplasm] → 2 Deoxy D glucose 6 phosphate [cytoplasm] + Pyruvate [cytoplasm]. 2-Deoxy-D-glucose transport via PEP:Pyr PTS (periplasm), encoded by G_OMG79603__46__1.
- Phosphoenolpyruvate [cytoplasm] + Arbutin [periplasm] → Arbutin 6-phosphate [cytoplasm] + Pyruvate [cytoplasm]. Arbutin transport via PEP:Pyr PTS (periplasm), encoded by G_OMG79603__46__1.
- 1,4-alpha-D-glucan [periplasm] + ATP [cytoplasm] + H2O [cytoplasm] → H+ [cytoplasm] + ADP [cytoplasm] + Phosphate [cytoplasm] + 1,4-alpha-D-glucan [cytoplasm]. 1,4-alpha-D-glucan transport via ABC system (periplasm), encoded by G_OMG82368__46__1 and G_OMG82370__46__1.
- ATP [cytoplasm] + H2O [cytoplasm] + Glycerol 3-phosphate [periplasm] → H+ [cytoplasm] + Glycerol 3-phosphate [cytoplasm] + ADP [cytoplasm] + Phosphate [cytoplasm]. Sn-Glycerol 3-phosphate transport via ABC system (periplasm) (EC 3.6.3.20), encoded by G_OMG82371__46__1 and G_OMG82368__46__1 and G_OMG82369__46__1 and G_OMG82370__46__1.
- ATP [cytoplasm] + H2O [cytoplasm] + Glycerophosphoglycerol [periplasm] → Glycerophosphoglycerol [cytoplasm] + H+ [cytoplasm] + ADP [cytoplasm] + Phosphate [cytoplasm]. Sn-glycerol-3-phosphoglycerol transport via ABC system (periplasm), encoded by G_OMG82371__46__1 and G_OMG82368__46__1 and G_OMG82369__46__1 and G_OMG82370__46__1.
- ATP [cytoplasm] + H2O [cytoplasm] + Sn-Glycero-3-phospho-1-inositol [periplasm] → H+ [cytoplasm] + ADP [cytoplasm] + Phosphate [cytoplasm] + Sn-Glycero-3-phospho-1-inositol [cytoplasm]. Sn-glycerol-3-phosphoethanolamine transport via ABC system (periplasm), encoded by G_OMG82371__46__1 and G_OMG82368__46__1 and G_OMG82369__46__1 and G_OMG82370__46__1.
- ATP [cytoplasm] + H2O [cytoplasm] + Glycerophosphoserine [periplasm] → Glycerophosphoserine [cytoplasm] + H+ [cytoplasm] + ADP [cytoplasm] + Phosphate [cytoplasm]. Sn-glycerol-3-phosphoserine transport via ABC system (periplasm), encoded by G_OMG82371__46__1 and G_OMG82368__46__1 and G_OMG82369__46__1 and G_OMG82370__46__1.
- ATP [cytoplasm] + Glycerol 2-phosphate [periplasm] + H2O [cytoplasm] → H+ [cytoplasm] + ADP [cytoplasm] + Phosphate [cytoplasm] + Glycerol 2-phosphate [cytoplasm]. Sn-Glycerol 2-phosphate transport via ABC system (periplasm), encoded by G_OMG82371__46__1 and G_OMG82368__46__1 and G_OMG82369__46__1 and G_OMG82370__46__1.
- Poly-?-1,6-N-acetyl-D-glucosamine [cytoplasm] → Poly-?-1,6-N-acetyl-D-glucosamine [periplasm]. Transport of poly-?-1,6-N-acetyl-D-glucosamine (poly-?-1,6-N-acetyl-D-glucosamine synthase), encoded by G_OMG79655__46__1.
- ATP [cytoplasm] + Sulfoacetate [periplasm] + H2O [cytoplasm] → H+ [cytoplasm] + Sulfoacetate [cytoplasm] + ADP [cytoplasm] + Phosphate [cytoplasm]. Sulfoacetate transport via ABC system (periplasm), encoded by (G_OMG78520__46__1 and G_OMG78525__46__1 and G_OMG78527__46__1) or G_OMG82792__46__1 or G_OMG82791__46__1.
- ATP [cytoplasm] + H2O [cytoplasm] + Methanesulfonate [periplasm] → H+ [cytoplasm] + ADP [cytoplasm] + Phosphate [cytoplasm] + Methanesulfonate [cytoplasm]. Methanesulfonate transport via ABC system (periplasm), encoded by (G_OMG78520__46__1 and G_OMG78525__46__1 and G_OMG78527__46__1) or G_OMG82791__46__1 or G_OMG82792__46__1.
- H+ [periplasm] + Shikimate [periplasm] → H+ [cytoplasm] + Shikimate [cytoplasm]. Shikimate transport in via proton symport (periplasm), encoded by G_OMG79818__46__1.
- ATP [cytoplasm] + Aerobactin [periplasm] + H2O [cytoplasm] → H+ [cytoplasm] + ADP [cytoplasm] + Phosphate [cytoplasm] + Aerobactin [cytoplasm]. Aerobactin transport via ABC system (periplasm), encoded by G_OMG88654__46__1 or G_OMG82591__46__1.
- ATP [cytoplasm] + D-Xylose [periplasm] + H2O [cytoplasm] → H+ [cytoplasm] + ADP [cytoplasm] + Phosphate [cytoplasm] + D-Xylose [cytoplasm]. D-xylose transport via ABC system (periplasm), encoded by G_OMG75863__46__1 and G_OMG75862__46__1 and G_OMG75861__46__1.
- D-Allose [periplasm] + ATP [cytoplasm] + H2O [cytoplasm] → H+ [cytoplasm] + D-Allose [cytoplasm] + ADP [cytoplasm] + Phosphate [cytoplasm]. D-allose transport via ABC system (periplasm), encoded by G_OMG75862__46__1.
- ATP [cytoplasm] + D-Ribose [periplasm] + H2O [cytoplasm] → H+ [cytoplasm] + D-Ribose [cytoplasm] + ADP [cytoplasm] + Phosphate [cytoplasm]. D-ribose transport via ABC system (periplasm) (EC 3.6.3.17), encoded by G_OMG75861__46__1 and G_OMG75862__46__1.
- D-Galactose [periplasm] + ATP [cytoplasm] + H2O [cytoplasm] → H+ [cytoplasm] + ADP [cytoplasm] + Phosphate [cytoplasm] + D-Galactose [cytoplasm]. D-galactose transport via ABC system (periplasm) (EC 3.6.3.17), encoded by G_OMG75861__46__1 and G_OMG75862__46__1.
- Arsenite [cytoplasm] + ATP [cytoplasm] + H2O [cytoplasm] → H+ [cytoplasm] + ADP [cytoplasm] + Phosphate [cytoplasm] + Arsenite [periplasm]. Arsenite efflux via ATP hydrolysis (periplasm) (EC 3.6.3.16), encoded by G_OMG75960__46__1.
- ATP [cytoplasm] + H2O [cytoplasm] + D-Glucose [periplasm] → H+ [cytoplasm] + ADP [cytoplasm] + Phosphate [cytoplasm] + D-Glucose [cytoplasm]. D-glucose transport via ABC system (periplasm) (EC 3.6.3.17), encoded by G_OMG75862__46__1 and G_OMG75861__46__1.
- (2R,4S)-2-methyl-2,3,3,4-tetrahydroxytetrahydrofuran [periplasm] + ATP [cytoplasm] + H2O [cytoplasm] → H+ [cytoplasm] + (2R,4S)-2-methyl-2,3,3,4-tetrahydroxytetrahydrofuran [cytoplasm] + ADP [cytoplasm] + Phosphate [cytoplasm]. Autoinducer-2 ABC transporter, encoded by G_OMG75862__46__1.
- H+ [periplasm] + Cyanate [periplasm] → H+ [cytoplasm] + Cyanate [cytoplasm]. Cyanate transport via proton symport (periplasm), encoded by G_OMG88577__46__1.
- Phosphoenolpyruvate [cytoplasm] + Cellobiose [extracellular] → 6-Phospho-beta-D-glucosyl-(1,4)-D-glucose [cytoplasm] + Pyruvate [cytoplasm]. Cellobiose transport via PEPPyr PTS, encoded by G_OMG79603__46__1 and G_OMG88583__46__1.
- N,N'-diacetylchitobiose [periplasm] + Phosphoenolpyruvate [cytoplasm] → Diacetylchitobiose-6-phosphate [cytoplasm] + Pyruvate [cytoplasm]. Chitobiose transport via PEP:Pyr PTS (periplasm), encoded by G_OMG79603__46__1 and G_OMG88583__46__1.
- H+ [periplasm] + Allantoin [periplasm] ⇌ H+ [cytoplasm] + Allantoin [cytoplasm]. Allantoin transport in via proton symport (periplasm), encoded by G_OMG86319__46__1.
- Methylphosphonic acid [periplasm] + ATP [cytoplasm] + H2O [cytoplasm] → H+ [cytoplasm] + Methylphosphonic acid [cytoplasm] + ADP [cytoplasm] + Phosphate [cytoplasm]. Methylpshophonic acid abc transporter, encoded by G_OMG88779__46__1 and G_OMG88777__46__1 and (G_OMG88778__46__1 or G_OMG88778__46__1).
- H+ [periplasm] + 3-(3-hydroxy-phenyl)propionate [periplasm] ⇌ H+ [cytoplasm] + 3-(3-hydroxy-phenyl)propionate [cytoplasm]. 3-(3-hydroxyphenyl)propionate transport via proton symport, reversible (periplasm), encoded by G_OMG88885__46__1.
- H+ [periplasm] + 3-hydroxycinnamic acid [periplasm] ⇌ H+ [cytoplasm] + 3-hydroxycinnamic acid [cytoplasm]. 3-hydroxycinnamic acid transport via proton symport, reversible (periplasm), encoded by G_OMG88885__46__1.
- Deoxyinosine [periplasm] + H+ [periplasm] → H+ [cytoplasm] + Deoxyinosine [cytoplasm]. Deoxyinosine transport in via proton symport (periplasm), encoded by G_OMG78101__46__1.
- Fluoride [cytoplasm] → Fluoride [periplasm]. F- efflux transport, encoded by G_OMG79549__46__1.
- Sodium [periplasm] + L-Proline [periplasm] → L-Proline [cytoplasm] + Sodium [cytoplasm]. Na+/Proline-L symporter (periplasm), encoded by G_OMG78575__46__1.
- H+ [cytoplasm] + Indole [cytoplasm] → H+ [periplasm] + Indole [periplasm]. Indole transport via proton symport, irreversible (periplasm), encoded by G_OMG79921__46__1 and G_OMG79920__46__1 and G_OMG78366__46__1.
- ATP [cytoplasm] + L-Aspartate [periplasm] + H2O [cytoplasm] → H+ [cytoplasm] + L-Aspartate [cytoplasm] + ADP [cytoplasm] + Phosphate [cytoplasm]. L-aspartate transport via ABC system (periplasm) (EC 3.6.3.21), encoded by (G_OMG77071__46__1 or G_OMG83807__46__1) and (G_OMG77069__46__1 or G_OMG83809__46__1 or G_OMG82655__46__1 or G_OMG88809__46__1 or G_OMG84413__46__1 or G_OMG85017__46__1) and (G_OMG77070__46__1 or G_OMG83808__46__1 or G_OMG80989__46__1 or G_OMG82545__46__1) and G_OMG77072__46__1.
- ATP [cytoplasm] + H2O [cytoplasm] + L-Glutamate [periplasm] → H+ [cytoplasm] + ADP [cytoplasm] + Phosphate [cytoplasm] + L-Glutamate [cytoplasm]. L-glutamate transport via ABC system (periplasm) (EC 3.6.3.21), encoded by G_OMG77071__46__1 and G_OMG77069__46__1 and G_OMG77070__46__1 and G_OMG77072__46__1.
- Maltose [periplasm] + ATP [cytoplasm] + H2O [cytoplasm] → H+ [cytoplasm] + Maltose [cytoplasm] + ADP [cytoplasm] + Phosphate [cytoplasm]. Maltose transport via ABC system (periplasm) (EC 3.6.3.19), encoded by G_OMG77118__46__1 and G_OMG83771__46__1 and G_OMG83819__46__1 and G_OMG80998__46__1 and G_OMG81000__46__1 and G_OMG87339__46__1 and G_OMG83596__46__1 and G_OMG79641__46__1 and G_OMG82649__46__1 and G_OMG82561__46__1 and G_OMG82257__46__1 and G_OMG83021__46__1 and G_OMG88867__46__1 and G_OMG88853__46__1 and G_OMG84377__46__1 and G_OMG84376__46__1.
- ATP [cytoplasm] + H2O [cytoplasm] + Maltohexaose [periplasm] → H+ [cytoplasm] + ADP [cytoplasm] + Phosphate [cytoplasm] + Maltohexaose [cytoplasm]. Maltohexaose transport via ABC system (periplasm), encoded by G_OMG77118__46__1 and G_OMG83771__46__1 and G_OMG83819__46__1 and G_OMG80998__46__1 and G_OMG81000__46__1 and G_OMG87339__46__1 and G_OMG83596__46__1 and G_OMG79641__46__1 and G_OMG82649__46__1 and G_OMG82561__46__1 and G_OMG82257__46__1 and G_OMG83021__46__1 and G_OMG88867__46__1 and G_OMG88853__46__1 and G_OMG84377__46__1 and G_OMG84376__46__1.
- ATP [cytoplasm] + Maltotriose [periplasm] + H2O [cytoplasm] → H+ [cytoplasm] + ADP [cytoplasm] + Phosphate [cytoplasm] + Maltotriose [cytoplasm]. Maltotriose transport via ABC system (periplasm) (EC 3.6.3), encoded by G_OMG77118__46__1 and G_OMG83771__46__1 and G_OMG83819__46__1 and G_OMG80998__46__1 and G_OMG81000__46__1 and G_OMG87339__46__1 and G_OMG83596__46__1 and G_OMG79641__46__1 and G_OMG82649__46__1 and G_OMG82561__46__1 and G_OMG82257__46__1 and G_OMG83021__46__1 and G_OMG88867__46__1 and G_OMG88853__46__1 and G_OMG84377__46__1 and G_OMG84376__46__1.
- Maltotetraose [periplasm] + ATP [cytoplasm] + H2O [cytoplasm] → H+ [cytoplasm] + ADP [cytoplasm] + Phosphate [cytoplasm] + Maltotetraose [cytoplasm]. Maltotetraose transport via ABC system (periplasm) (EC 3.6.3), encoded by G_OMG77118__46__1 and G_OMG83771__46__1 and G_OMG83819__46__1 and G_OMG80998__46__1 and G_OMG81000__46__1 and G_OMG87339__46__1 and G_OMG83596__46__1 and G_OMG79641__46__1 and G_OMG82649__46__1 and G_OMG82561__46__1 and G_OMG82257__46__1 and G_OMG83021__46__1 and G_OMG88867__46__1 and G_OMG88853__46__1 and G_OMG84377__46__1 and G_OMG84376__46__1.
- H+ [periplasm] + D-Xylose [periplasm] → H+ [cytoplasm] + D-Xylose [cytoplasm]. D-xylose transport in via proton symport (periplasm), encoded by G_OMG83009__46__1.
- ATP [cytoplasm] + H2O [cytoplasm] + Thiamin [periplasm] → H+ [cytoplasm] + ADP [cytoplasm] + Phosphate [cytoplasm] + Thiamin [cytoplasm]. Thiamine transport via ABC system (periplasm), encoded by G_OMG77093__46__1.
- H+ [periplasm] + Guanosine [cytoplasm] → H+ [cytoplasm] + Guanosine [periplasm]. Guanosine transport out via proton antiport (periplasm), encoded by G_OMG79846__46__1.
- ATP [cytoplasm] + H2O [cytoplasm] + Ethanesulfonate [periplasm] → H+ [cytoplasm] + ADP [cytoplasm] + Phosphate [cytoplasm] + Ethanesulfonate [cytoplasm]. Ethanesulfonate transport via ABC system (periplasm), encoded by G_OMG78520__46__1 and G_OMG78525__46__1 and G_OMG78527__46__1.
- H+ [periplasm] + Deoxyuridine [periplasm] → Deoxyuridine [cytoplasm] + H+ [cytoplasm]. Deoxyuridine transport in via proton symport (periplasm), encoded by G_OMG78144__46__1.
- Phenylpropanoate [periplasm] + H+ [periplasm] ⇌ H+ [cytoplasm] + Phenylpropanoate [cytoplasm]. 3-phenylpropionate transport via proton symport, reversible (periplasm), encoded by G_OMG82705__46__1.
- Sodium [periplasm] + Propionate (n-C3:0) [periplasm] → Propionate (n-C3:0) [cytoplasm] + Sodium [cytoplasm]. Na+/Propionate symporter (periplasm), encoded by G_OMG78218__46__1.
- ATP [cytoplasm] + Adenosylcobalamin [periplasm] + H2O [cytoplasm] → Adenosylcobalamin [cytoplasm] + H+ [cytoplasm] + ADP [cytoplasm] + Phosphate [cytoplasm]. Adenosylcobalamin transport via ABC system (periplasm), encoded by G_OMG88654__46__1 and G_OMG88655__46__1.
- ATP [cytoplasm] + H2O [cytoplasm] + Coprogen [periplasm] → H+ [cytoplasm] + ADP [cytoplasm] + Phosphate [cytoplasm] + Coprogen [cytoplasm]. Coprogen transport via ABC system (periplasm), encoded by G_OMG88654__46__1 and G_OMG82591__46__1.
- L-Histidine [periplasm] + ATP [cytoplasm] + H2O [cytoplasm] → H+ [cytoplasm] + ADP [cytoplasm] + Phosphate [cytoplasm] + L-Histidine [cytoplasm]. L-histidine transport via ABC system (periplasm) (EC 3.6.3.21), encoded by (G_OMG78239__46__1 and G_OMG88940__46__1) or G_OMG88638__46__1 or G_OMG88637__46__1.
- D-Alanyl-D-alanine [periplasm] + ATP [cytoplasm] + H2O [cytoplasm] → H+ [cytoplasm] + ADP [cytoplasm] + Phosphate [cytoplasm] + D-Alanyl-D-alanine [cytoplasm]. D-alanyl-D-alanine (DalaDala) transport via ABC system (periplasm), no gene assigned.
- H+ [periplasm] + D-Alanine [periplasm] → H+ [cytoplasm] + D-Alanine [cytoplasm]. D-alanine transport in via proton symport (periplasm), no gene assigned.
- ATP [cytoplasm] + L-Threonine [periplasm] + H2O [cytoplasm] → L-Threonine [cytoplasm] + H+ [cytoplasm] + ADP [cytoplasm] + Phosphate [cytoplasm]. L-threonine transport via ABC system (periplasm), encoded by (G_OMG86935__46__1 or G_OMG82378__46__1 or G_OMG82378__46__1 or G_OMG82307__46__1 or G_OMG78223__46__1 or G_OMG84356__46__1 or G_OMG85112__46__1) and (G_OMG82377__46__1 or G_OMG82306__46__1 or G_OMG78222__46__1 or G_OMG75849__46__1 or G_OMG84357__46__1 or G_OMG85113__46__1) and (G_OMG82376__46__1 or G_OMG78221__46__1 or G_OMG84358__46__1) and (G_OMG82375__46__1 or G_OMG78220__46__1 or G_OMG84359__46__1) and (G_OMG82374__46__1 or G_OMG82363__46__1).
- L-Threonine [cytoplasm] + H+ [periplasm] → H+ [cytoplasm] + L-Threonine [periplasm]. L-threonine efflux transport via proton antiport (periplasm), encoded by G_OMG85084__46__1.
- Sodium [periplasm] + L-Threonine [periplasm] → L-Threonine [cytoplasm] + Sodium [cytoplasm]. L-threonine  via sodium symport (periplasm), encoded by G_OMG82781__46__1.
- H+ [periplasm] + L-Threonine [periplasm] → L-Threonine [cytoplasm] + H+ [cytoplasm]. L-threonine reversible transport via proton symport (periplasm), encoded by G_OMG79855__46__1 or G_OMG82129__46__1.
- ATP [cytoplasm] + Choline [periplasm] + H2O [cytoplasm] → H+ [cytoplasm] + Choline [cytoplasm] + ADP [cytoplasm] + Phosphate [cytoplasm]. Choline transport via ABC system (periplasm), encoded by G_OMG75854__46__1 and G_OMG75855__46__1 and G_OMG75856__46__1.
- H+ [periplasm] + Choline [cytoplasm] → H+ [cytoplasm] + Choline [periplasm]. Choline transport via proton antiport (periplasm), encoded by G_OMG87417__46__1.
- H+ [periplasm] + Choline [periplasm] → H+ [cytoplasm] + Choline [cytoplasm]. Choline transport via proton symport (periplasm), encoded by G_OMG87306__46__1.
- Formate [cytoplasm] → Formate [periplasm]. Formate transport via diffusion (cytoplasm to periplasm), no gene assigned.
- H+ [periplasm] + Formate [periplasm] → H+ [cytoplasm] + Formate [cytoplasm]. Formate transport via proton symport (uptake only, periplasm), encoded by G_OMG88696__46__1.
- ATP [cytoplasm] + H2O [cytoplasm] + L-Leucine [periplasm] → H+ [cytoplasm] + ADP [cytoplasm] + Phosphate [cytoplasm] + L-Leucine [cytoplasm]. L-leucine transport via ABC system (periplasm), encoded by (G_OMG86935__46__1 or G_OMG82378__46__1 or G_OMG82378__46__1 or G_OMG82307__46__1 or G_OMG78223__46__1 or G_OMG84356__46__1 or G_OMG85112__46__1) and (G_OMG82377__46__1 or G_OMG82306__46__1 or G_OMG78222__46__1 or G_OMG75849__46__1 or G_OMG84357__46__1 or G_OMG85113__46__1) and (G_OMG82376__46__1 or G_OMG78221__46__1 or G_OMG84358__46__1) and (G_OMG82375__46__1 or G_OMG78220__46__1 or G_OMG84359__46__1) and (G_OMG82374__46__1 or G_OMG82363__46__1).
- H+ [periplasm] + L-Leucine [cytoplasm] → H+ [cytoplasm] + L-Leucine [periplasm]. L-leucine transport out via proton antiport (periplasm), encoded by G_OMG75977__46__1.
- ATP [cytoplasm] + L-Methionine [periplasm] + H2O [cytoplasm] → H+ [cytoplasm] + ADP [cytoplasm] + L-Methionine [cytoplasm] + Phosphate [cytoplasm]. L-methionine transport via ABC system (periplasm), encoded by ((G_OMG78529__46__1 or G_OMG78521__46__1 or G_OMG84688__46__1 or G_OMG82392__46__1 or G_OMG78084__46__1 or G_OMG85093__46__1 or G_OMG84981__46__1) and (G_OMG78523__46__1 or G_OMG84690__46__1 or G_OMG84690__46__1)) or G_OMG78522__46__1 or G_OMG84689__46__1 or G_OMG78086__46__1.
- H+ [periplasm] + L-Methionine [cytoplasm] → H+ [cytoplasm] + L-Methionine [periplasm]. L-methionine tranport out via proton antiport (periplasm), encoded by G_OMG75977__46__1.
- Sodium [periplasm] + L-Serine [periplasm] → L-Serine [cytoplasm] + Sodium [cytoplasm]. L-serine via sodium symport (periplasm), no gene assigned.
- L-Serine [cytoplasm] → L-Serine [periplasm]. L-serine export via facilitated transport, encoded by G_OMG77074__46__1.
- H+ [periplasm] + L-Serine [periplasm] → H+ [cytoplasm] + L-Serine [cytoplasm]. L-serine reversible transport via proton symport (periplasm), no gene assigned.
- ATP [cytoplasm] + H2O [cytoplasm] + Glycine betaine [periplasm] → H+ [cytoplasm] + Glycine betaine [cytoplasm] + ADP [cytoplasm] + Phosphate [cytoplasm]. Glycine betaine transport via ABC system (periplasm), encoded by G_OMG75855__46__1.
- Glycine betaine [cytoplasm] + H+ [periplasm] → H+ [cytoplasm] + Glycine betaine [periplasm]. Glycine betaine transport via proton antiport (periplasm), encoded by G_OMG75855__46__1.
- H+ [periplasm] + Glycine betaine [periplasm] → H+ [cytoplasm] + Glycine betaine [cytoplasm]. Glycine betaine transport via proton symport (periplasm), encoded by G_OMG87306__46__1.
- L-Cysteine [cytoplasm] → L-Cysteine [periplasm]. L-cysteine export via facilitated transport, encoded by G_OMG77074__46__1 or G_OMG83994__46__1 or G_OMG77141__46__1 or G_OMG77182__46__1 or G_OMG77209__46__1 or G_OMG85314__46__1 or G_OMG79703__46__1 or G_OMG78048__46__1 or G_OMG75977__46__1 or G_OMG85086__46__1 or G_OMG85031__46__1 or G_OMG85031__46__1.
- ATP [cytoplasm] + L-Cysteine [periplasm] + H2O [cytoplasm] → H+ [cytoplasm] + ADP [cytoplasm] + Phosphate [cytoplasm] + L-Cysteine [cytoplasm]. L-cysteine uptake via ABC system (periplasm) (EC 3.6.3.21), encoded by G_OMG83606__46__1 and G_OMG88638__46__1 and G_OMG88940__46__1.
- L-Cysteine [cytoplasm] + ATP [cytoplasm] + H2O [cytoplasm] → H+ [cytoplasm] + ADP [cytoplasm] + Phosphate [cytoplasm] + L-Cysteine [periplasm]. L-cysteine export via ABC system (cytoplasm to periplasm) (EC 3.6.3.21), encoded by G_OMG79840__46__1 and G_OMG85004__46__1.
- H+ [periplasm] + Uracil [periplasm] → H+ [cytoplasm] + Uracil [cytoplasm]. Uracil transport in via proton symport (periplasm), encoded by G_OMG88870__46__1 or G_OMG88870__46__1.
- Uracil [cytoplasm] → Uracil [periplasm]. Uracil export via facillitated diffusion (periplasm), no gene assigned.
- Reduced glutathione [cytoplasm] + ATP [cytoplasm] + H2O [cytoplasm] → H+ [cytoplasm] + ADP [cytoplasm] + Phosphate [cytoplasm] + Reduced glutathione [periplasm]. Glutathione export via ABC system (cytoplasm to periplasm), encoded by G_OMG85005__46__1 and (G_OMG85004__46__1 or G_OMG85004__46__1).
- ATP [cytoplasm] + H2O [cytoplasm] + Reduced glutathione [periplasm] → H+ [cytoplasm] + Reduced glutathione [cytoplasm] + ADP [cytoplasm] + Phosphate [cytoplasm]. Reduced glutathione via ABC system (periplasm), encoded by G_OMG87167__46__1 and G_OMG87168__46__1 and (G_OMG87170__46__1 or G_OMG87170__46__1 or G_OMG87170__46__1 or G_OMG79912__46__1) and G_OMG87169__46__1.
- H+ [periplasm] + L-Lysine [cytoplasm] → H+ [cytoplasm] + L-Lysine [periplasm]. L-lysine transport out via proton antiport (cytoplasm to periplasm), encoded by G_OMG81083__46__1 or G_OMG83994__46__1 or G_OMG77141__46__1 or G_OMG77182__46__1 or G_OMG77209__46__1 or G_OMG85314__46__1 or G_OMG79703__46__1 or G_OMG78048__46__1 or G_OMG75977__46__1 or G_OMG85086__46__1 or G_OMG85031__46__1 or G_OMG85031__46__1.
- H+ [periplasm] + L-Lysine [periplasm] → H+ [cytoplasm] + L-Lysine [cytoplasm]. L-lysine transport in via proton symport (periplasm), encoded by G_OMG82328__46__1 or G_OMG82749__46__1.
- ATP [cytoplasm] + H2O [cytoplasm] + L-Lysine [periplasm] → H+ [cytoplasm] + ADP [cytoplasm] + Phosphate [cytoplasm] + L-Lysine [cytoplasm]. L-lysine transport via ABC system (periplasm) (EC 3.6.3.21), encoded by G_OMG78239__46__1 and G_OMG88940__46__1 and G_OMG88638__46__1.
- L-Arginine [cytoplasm] + H+ [periplasm] → H+ [cytoplasm] + L-Arginine [periplasm]. L-arginine transport out via proton antiport (cytoplasm to periplasm), encoded by G_OMG81083__46__1 or G_OMG83994__46__1.
- Agmatine [cytoplasm] + L-Arginine [periplasm] ⇌ L-Arginine [cytoplasm] + Agmatine [periplasm]. Arginine/agmatine antiport (periplasm), encoded by G_OMG76618__46__1.
- ATP [cytoplasm] + H2O [cytoplasm] + L-Arginine [periplasm] → H+ [cytoplasm] + L-Arginine [cytoplasm] + ADP [cytoplasm] + Phosphate [cytoplasm]. L-arginine transport via ABC system (periplasm) (EC 3.6.3.21), encoded by (G_OMG82170__46__1 and G_OMG88940__46__1 and G_OMG88638__46__1) or (G_OMG78239__46__1 and G_OMG88940__46__1 and G_OMG82593__46__1 and G_OMG82170__46__1 and G_OMG82592__46__1).
- H+ [periplasm] + Glycine [periplasm] → H+ [cytoplasm] + Glycine [cytoplasm]. Glycine transport in via proton symport (periplasm), encoded by G_OMG87306__46__1.
- Glycine [cytoplasm] ⇌ Glycine [periplasm]. Glycine transport via facillitated diffusion, encoded by G_OMG86034__46__1.
- H+ [periplasm] + Spermidine [cytoplasm] → H+ [cytoplasm] + Spermidine [periplasm]. Spermidine transport out via proton antiport (periplasm), encoded by G_OMG87417__46__1.
- ATP [cytoplasm] + Spermidine [periplasm] + H2O [cytoplasm] → H+ [cytoplasm] + ADP [cytoplasm] + Phosphate [cytoplasm] + Spermidine [cytoplasm]. Spermidine transport via ABC system (periplasm) (EC 3.6.3.31), encoded by (G_OMG86838__46__1 and G_OMG86835__46__1 and G_OMG81107__46__1 and G_OMG86836__46__1) or G_OMG81106__46__1.
- H+ [periplasm] + Inosine [periplasm] → H+ [cytoplasm] + Inosine [cytoplasm]. Inosine transport in via proton symport (periplasm), encoded by G_OMG77102__46__1 and G_OMG77105__46__1.
- H+ [periplasm] + Inosine [cytoplasm] → H+ [cytoplasm] + Inosine [periplasm]. Inosine transport out via proton antiport (perisplasm), encoded by G_OMG79846__46__1.